# Metabolic pathways - Nonomuraea fuscirosea (part 6 of 9)
KEGG pathway nfs01100
Organism: Nonomuraea fuscirosea (Prokaryotes > Bacteria > Actinomycetota > Nonomuraea)
The steps and any description are KEGG's general ones. This genome's genes are matched to them by orthology.

[Further reactions]
3-Aminopropanal <=> beta-Alanine. 3-Aminopropanal + NAD+ + H2O <=> beta-Alanine + NADH + H+ (R00904, EC 1.2.1.3). Catalysed by aldehyde dehydrogenase (NAD+): OIE67_01535, OIE67_04545, OIE67_05400, OIE67_17745, OIE67_20795, OIE67_43795, OIE67_51195.
D-Glucose 1-phosphate <=> CDP-glucose. CTP + D-Glucose 1-phosphate <=> Diphosphate + CDP-glucose (R00956, EC 2.7.7.33). Catalysed by glucose-1-phosphate cytidylyltransferase: OIE67_44840.
UDP-N-acetyl-alpha-D-glucosamine <=> UDP-N-acetyl-2-amino-2-deoxy-D-glucuronate. UDP-N-acetyl-alpha-D-glucosamine + 2 NAD+ + H2O <=> UDP-N-acetyl-2-amino-2-deoxy-D-glucuronate + 2 NADH + 2 H+ (R00421, EC 1.1.1.136). Catalysed by UDP-N-acetyl-D-glucosamine dehydrogenase: OIE67_48955.
Decaprenol phosphate + UDP-N-acetyl-D-glucosamine <=> GlcNAc-pyrophosphoryldecaprenol. UDP-N-acetyl-D-glucosamine + Decaprenol phosphate <=> UMP + GlcNAc-pyrophosphoryldecaprenol (R12075, EC 2.7.8.35). Catalysed by UDP-GlcNAc:undecaprenyl-phosphate/decaprenyl-phosphate GlcNAc-1-phosphate transferase: OIE67_37885.
GDP-mannose <=> GDP-4-dehydro-6-deoxy-D-mannose. GDP-mannose <=> GDP-4-dehydro-6-deoxy-D-mannose + H2O (R00888, EC 4.2.1.47). Catalysed by GDPmannose 4,6-dehydratase: OIE67_00445.
1D-myo-Inositol 3-phosphate <=> myo-Inositol. 1D-myo-Inositol 3-phosphate + H2O <=> myo-Inositol + Orthophosphate (R01187, EC 3.1.3.25). Catalysed by myo-inositol-1(or 4)-monophosphatase: OIE67_07375, OIE67_09270, OIE67_13510, OIE67_27665, OIE67_43385, OIE67_43415.
N4-Acetylaminobutanal <=> 4-Acetamidobutanoate. N4-Acetylaminobutanal + NAD+ + H2O <=> 4-Acetamidobutanoate + NADH + H+ (R05050, EC 1.2.1.3). Catalysed by aldehyde dehydrogenase (NAD+): OIE67_01535, OIE67_04545, OIE67_05400, OIE67_17745, OIE67_20795, OIE67_43795, OIE67_51195.
5-Hydroxy-L-tryptophan <=> Serotonin. 5-Hydroxy-L-tryptophan <=> Serotonin + CO2 (R02701, EC 4.1.1.28). Catalysed by aromatic-L-amino-acid/L-tryptophan decarboxylase: OIE67_24125.
3,4-Dihydroxy-L-phenylalanine <=> Dopamine. 3,4-Dihydroxy-L-phenylalanine <=> Dopamine + CO2 (R02080, EC 4.1.1.28). Catalysed by aromatic-L-amino-acid/L-tryptophan decarboxylase: OIE67_24125.
1-Acyl-sn-glycerol 3-phosphate <=> Phosphatidate. Phosphatidate + CoA <=> 1-Acyl-sn-glycerol 3-phosphate + Acyl-CoA (R02241, EC 2.3.1.51). Catalysed by 1-acyl-sn-glycerol-3-phosphate acyltransferase: OIE67_15185, OIE67_28805.
1,2-Diacyl-sn-glycerol <=> Triacylglycerol. Triacylglycerol + CoA <=> 1,2-Diacyl-sn-glycerol + Acyl-CoA (R02251, EC 2.3.1.20). Catalysed by wax synthase / diacylglycerol O-acyltransferase: OIE67_17065, OIE67_18380.
2-Hydroxy-5-methyl-1-naphthoate <=> 2,7-Dihydroxy-5-methyl-1-naphthoate. 2-Hydroxy-5-methyl-1-naphthoate + 2 Reduced ferredoxin + 2 H+ + Oxygen <=> 2,7-Dihydroxy-5-methyl-1-naphthoate + 2 Oxidized ferredoxin + H2O (R10796, EC 1.14.15.31). Catalysed by 2-hydroxy-5-methyl-1-naphthoate 7-hydroxylase: OIE67_17675, OIE67_21925, OIE67_50370, OIE67_53710.
cis-4-Hydroxy-D-proline <=> 1-Pyrroline-4-hydroxy-2-carboxylate. cis-4-Hydroxy-D-proline + Acceptor <=> 1-Pyrroline-4-hydroxy-2-carboxylate + Reduced acceptor (R11428, EC 1.5.99.-). Catalysed by D-hydroxyproline dehydrogenase subunit beta: OIE67_12475; D-hydroxyproline dehydrogenase subunit alpha: OIE67_12485.
1-Pyrroline-4-hydroxy-2-carboxylate <=> 2,5-Dioxopentanoate. 1-Pyrroline-4-hydroxy-2-carboxylate + H2O <=> 2,5-Dioxopentanoate + Ammonia (R02280, EC 3.5.4.22). Catalysed by 1-pyrroline-4-hydroxy-2-carboxylate deaminase: OIE67_12490, OIE67_13445.
2,5-Dioxopentanoate <=> 2-Oxoglutarate. 2,5-Dioxopentanoate + NADP+ + H2O <=> 2-Oxoglutarate + NADPH + H+ (R00264, EC 1.2.1.3). Catalysed by aldehyde dehydrogenase (NAD+): OIE67_01535, OIE67_04545, OIE67_05400, OIE67_17745, OIE67_20795, OIE67_43795, OIE67_51195.
Sedoheptulose 7-phosphate <=> D-glycero-alpha-D-manno-Heptose 7-phosphate (R09769, EC 5.3.1.28). Catalysed by D-sedoheptulose 7-phosphate isomerase: OIE67_09355, OIE67_10515, OIE67_10525, OIE67_13115.
1,6-Anhydro-N-acetyl-beta-muramate <=> N-Acetylmuramic acid 6-phosphate. ATP + 1,6-Anhydro-N-acetyl-beta-muramate + H2O <=> ADP + N-Acetylmuramic acid 6-phosphate (R12755, EC 2.7.1.170). Catalysed by anhydro-N-acetylmuramic acid kinase: OIE67_12010.
Prephenate <=> 3-(4-Hydroxyphenyl)pyruvate. Prephenate + NAD+ <=> 3-(4-Hydroxyphenyl)pyruvate + CO2 + NADH + H+ (R01728, EC 1.3.1.12). Catalysed by prephenate dehydrogenase: OIE67_27515.
Phthalate <=> cis-4,5-Dihydroxycyclohexa-1(6),2-diene-1,2-dicarboxylate. Phthalate + Oxygen + NADH + H+ <=> cis-4,5-Dihydroxycyclohexa-1(6),2-diene-1,2-dicarboxylate + NAD+ (R03630, EC 1.14.12.7). Catalysed by phthalate 4,5-dioxygenase reductase component: OIE67_31440.
L-Ornithine <=> D-Ornithine (R00672, EC 5.1.1.10). Catalysed by amino-acid racemase: OIE67_19710.
L-Arogenate <=> L-Phenylalanine. L-Arogenate <=> L-Phenylalanine + H2O + CO2 (R00691, EC 4.2.1.51). Catalysed by prephenate dehydratase: OIE67_21865, pheA.
L-Glutamate 5-semialdehyde <=> L-Glutamate. L-Glutamate 5-semialdehyde + NADP+ + H2O <=> L-Glutamate + NADPH + H+ (R13148, EC 1.2.1.88). Catalysed by 1-pyrroline-5-carboxylate dehydrogenase: pruA (OIE67_27325).
O-Acetyl-L-serine + Hydrogen sulfide <=> L-Cysteine. O-Acetyl-L-serine + Hydrogen sulfide <=> L-Cysteine + Acetate (R00897, EC 2.5.1.47). Catalysed by cysteine synthase: OIE67_01470.
Sphingosine 1-phosphate <=> Ethanolamine phosphate. Sphingosine 1-phosphate <=> Ethanolamine phosphate + Hexadecenal (R06516, EC 4.1.2.27). Catalysed by sphinganine-1-phosphate aldolase: OIE67_49565.
Hexadecanoic acid <=> Palmitoyl-CoA. ATP + Hexadecanoic acid + CoA <=> AMP + Palmitoyl-CoA + Diphosphate (R01280, EC 6.2.1.3). Catalysed by long-chain-fatty-acid---CoA ligase: OIE67_03635, OIE67_06280, OIE67_07200, OIE67_08525, OIE67_20195, OIE67_26600, OIE67_28855, OIE67_39845, OIE67_39920, OIE67_49735, OIE67_51785.
Ubiquinone + NADH + H+ => Ubiquinol + NAD+. Ubiquinone + NADH + H+ + 4 H+ <=> Ubiquinol + NAD+ + 4 H+ (R11945, EC 7.1.1.2). Catalysed by NADH-quinone oxidoreductase subunit A: ndhC (OIE67_44720), OIE67_45095; NADH-quinone oxidoreductase subunit B: OIE67_44710, OIE67_45090; NADH-quinone oxidoreductase subunit C: OIE67_44705, OIE67_45085; NADH-quinone oxidoreductase subunit D: OIE67_45080, OIE67_46095; NADH-quinone oxidoreductase subunit E: nuoE (OIE67_45075); NADH-quinone oxidoreductase subunit F: OIE67_14935, nuoF (OIE67_45070); NADH-quinone oxidoreductase subunit G: OIE67_45065; NADH-quinone oxidoreductase subunit H: nuoH (OIE67_44700), nuoH (OIE67_45060); NADH-quinone oxidoreductase subunit I: OIE67_44685, nuoI (OIE67_45055); NADH-quinone oxidoreductase subunit J: OIE67_44680, OIE67_45050; NADH-quinone oxidoreductase subunit K: nuoK (OIE67_45045); NADH-quinone oxidoreductase subunit L: OIE67_44670, nuoL (OIE67_45040); NADH-quinone oxidoreductase subunit M: OIE67_44665, OIE67_45035; NADH-quinone oxidoreductase subunit N: OIE67_44660, nuoN (OIE67_45030).
D-Ribose 5-phosphate <=> 5-Phospho-alpha-D-ribose 1-diphosphate. ATP + D-Ribose 5-phosphate <=> AMP + 5-Phospho-alpha-D-ribose 1-diphosphate (R01049, EC 2.7.6.1). Catalysed by ribose-phosphate pyrophosphokinase: OIE67_43550, OIE67_53935.
D-Ribose 5-phosphate + D-Glyceraldehyde 3-phosphate + L-Glutamine <=> Pyridoxal phosphate. D-Ribose 5-phosphate + D-Glyceraldehyde 3-phosphate + L-Glutamine <=> Pyridoxal phosphate + L-Glutamate + 3 H2O + Orthophosphate (R10089, EC 4.3.3.6). Catalysed by pyridoxal 5'-phosphate synthase pdxS subunit: pdxS (OIE67_11660); pyridoxal 5'-phosphate synthase pdxT subunit: pdxT (OIE67_11675).
2-Oxoadipate <=> Glutaryl-CoA. 2-Oxoadipate + CoA + NAD+ <=> Glutaryl-CoA + CO2 + NADH + H+ (R01933, EC 1.2.1.-). Catalysed by dihydrolipoyl dehydrogenase: lpdA.
3-Dehydroshikimate <=> 3,4-Dihydroxybenzoate. 3-Dehydroshikimate <=> 3,4-Dihydroxybenzoate + H2O (R01627, EC 4.2.1.118). Catalysed by 3-dehydroshikimate dehydratase: OIE67_10190.
6-Deoxy-6-sulfo-D-fructose 1-phosphate <=> (2S)-3-Sulfolactaldehyde. 6-Deoxy-6-sulfo-D-fructose 1-phosphate <=> Glycerone phosphate + (2S)-3-Sulfolactaldehyde (R10760, EC 4.1.2.57). Catalysed by sulfofructosephosphate aldolase: OIE67_17195.
Malonyl-[acyl-carrier protein] + Hexadecanoyl-[acp] <=> 3-Oxostearoyl-[acp]. Hexadecanoyl-[acp] + Malonyl-[acyl-carrier protein] <=> 3-Oxostearoyl-[acp] + Acyl-carrier protein + CO2 (R07762, EC 2.3.1.179). Catalysed by 3-oxoacyl-[acyl-carrier-protein] synthase II: fabF, OIE67_18350, OIE67_47840.
3-Oxostearoyl-[acp] <=> (3R)-3-Hydroxyoctadecanoyl-[acyl-carrier protein]. 3-Oxostearoyl-[acp] + NADPH + H+ <=> (3R)-3-Hydroxyoctadecanoyl-[acyl-carrier protein] + NADP+ (R07763, EC 1.1.1.100). Catalysed by 3-oxoacyl-[acyl-carrier protein] reductase: OIE67_05405, OIE67_06210, OIE67_10075, OIE67_11195, OIE67_11460, fabG, OIE67_17810, OIE67_22280, OIE67_23115, OIE67_31705, OIE67_36195, OIE67_39110, OIE67_41775, OIE67_53075, OIE67_53660.
Retinol <=> Retinal. Retinol + NAD+ <=> Retinal + NADH + H+ (R02124, EC 1.1.1.1). Catalysed by alcohol dehydrogenase: OIE67_04090, OIE67_17450; S-(hydroxymethyl)glutathione dehydrogenase / alcohol dehydrogenase: OIE67_00405, OIE67_17740, OIE67_31635, OIE67_36365; alcohol dehydrogenase, propanol-preferring: OIE67_16350, OIE67_16430, OIE67_26515.
CoA <=> Acyl-carrier protein. CoA + Apo-[acyl-carrier protein] <=> Adenosine 3',5'-bisphosphate + Acyl-carrier protein (R01625, EC 2.7.8.7, 2.7.8.-). Catalysed by holo-[acyl-carrier protein] synthase: acpS (OIE67_09785), OIE67_42035; 4'-phosphopantetheinyl transferase: OIE67_27450.
Hexadecanoyl-[acp] <=> Hexadecenoyl-[acyl-carrier protein]. Hexadecanoyl-[acp] + 2 Reduced ferredoxin + Oxygen + 2 H+ <=> Hexadecenoyl-[acyl-carrier protein] + 2 Oxidized ferredoxin + 2 H2O (R08161, EC 1.14.19.2). Catalysed by acyl-[acyl-carrier protein] desaturase: OIE67_26485.
Acetoacetyl-CoA <=> Acetoacetate. Succinyl-CoA + Acetoacetate <=> Succinate + Acetoacetyl-CoA (R00410, EC 2.8.3.5). Catalysed by 3-oxoacid CoA-transferase subunit A: OIE67_32405; 3-oxoacid CoA-transferase subunit B: OIE67_32400.
Acetoacetyl-CoA <=> Acetoacetate. ATP + Acetoacetate + CoA <=> AMP + Diphosphate + Acetoacetyl-CoA (R01357, EC 6.2.1.16). Catalysed by acetoacetyl-CoA synthetase: OIE67_40090.
Acetoacetyl-CoA <=> (S)-3-Hydroxybutanoyl-CoA. (S)-3-Hydroxybutanoyl-CoA + NADP+ <=> Acetoacetyl-CoA + NADPH + H+ (R01976, EC 1.1.1.157). Catalysed by 3-hydroxybutyryl-CoA dehydrogenase: OIE67_07420, OIE67_22440.
Butanoyl-CoA <=> Crotonoyl-CoA. Butanoyl-CoA + NADP+ <=> Crotonoyl-CoA + NADPH + H+ (R09738, EC 1.3.1.86). Catalysed by crotonyl-CoA reductase: ccrA (OIE67_22430).
3-Oxopropanoate <=> beta-Alanine. beta-Alanine + 2-Oxoglutarate <=> 3-Oxopropanoate + L-Glutamate (R00908, EC 2.6.1.19). Catalysed by 4-aminobutyrate aminotransferase: OIE67_36535; 4-aminobutyrate aminotransferase / (S)-3-amino-2-methylpropionate transaminase / 5-aminovalerate transaminase: gabT.
Propanoyl-CoA <=> Propanoyl phosphate. Propanoyl-CoA + Orthophosphate <=> Propanoyl phosphate + CoA (R00921, EC 2.3.1.8). Catalysed by phosphate acetyltransferase: pta.
Propanoyl-CoA <=> 2-Methylacetoacetyl-CoA. Propanoyl-CoA + Acetyl-CoA <=> CoA + 2-Methylacetoacetyl-CoA (R00927, EC 2.3.1.16). Catalysed by acetyl-CoA acyltransferase: OIE67_00540, OIE67_36035, OIE67_42460, OIE67_07760, OIE67_25990.
Propanoyl-CoA <=> Enzyme N6-(S-propyldihydrolipoyl)lysine. Propanoyl-CoA + Enzyme N6-(dihydrolipoyl)lysine <=> CoA + Enzyme N6-(S-propyldihydrolipoyl)lysine (R10998, EC 2.3.1.168). Catalysed by 2-oxoisovalerate dehydrogenase E2 component (dihydrolipoyl transacylase): OIE67_23395, OIE67_51495.
2,5-Dichloro-4-oxohex-2-enedioate <=> 2,5-Dichloro-carboxymethylenebut-2-en-4-olide. 2,5-Dichloro-carboxymethylenebut-2-en-4-olide + H2O <=> 2,5-Dichloro-4-oxohex-2-enedioate (R06835, EC 3.1.1.45). Catalysed by carboxymethylenebutenolidase: OIE67_24390, OIE67_45810.
L-Glutamate <=> L-Glutamine. L-Glutamine + H2O <=> L-Glutamate + Ammonia (R00256, EC 3.5.1.2, 6.3.5.5). Catalysed by carbamoyl-phosphate synthase large subunit: carB; carbamoyl-phosphate synthase small subunit: carA; phosphoribosylformylglycinamidine synthase subunit PurQ / glutaminase: purQ.
2-Oxoglutaramate <=> 2-Oxoglutarate. 2-Oxoglutaramate + H2O <=> 2-Oxoglutarate + Ammonia (R00269, EC 3.5.1.3). Catalysed by omega-amidase: OIE67_11990.
L-Glutamate <=> D-Glutamate (R00260, EC 5.1.1.3). Catalysed by glutamate racemase: murI (OIE67_37550).
2-Oxoglutarate <=> L-Glutamate. 2 L-Glutamate + NADP+ <=> L-Glutamine + 2-Oxoglutarate + NADPH + H+ (R00114, EC 1.4.1.13). Catalysed by glutamate synthase (NADPH) large chain: gltB; glutamate synthase (NADPH) small chain: OIE67_27840.
L-Glutamate <=> (S)-1-Pyrroline-5-carboxylate. (S)-1-Pyrroline-5-carboxylate + NAD+ + 2 H2O <=> L-Glutamate + NADH + H+ (R00707, EC 1.2.1.88). Catalysed by 1-pyrroline-5-carboxylate dehydrogenase: pruA.
2-Oxoglutarate <=> L-Glutamate. L-Glutamate + NAD+ + H2O <=> 2-Oxoglutarate + Ammonia + NADH + H+ (R00243, EC 1.4.1.2, 1.4.1.3). Catalysed by glutamate dehydrogenase (NAD(P)+): OIE67_14210, OIE67_34635; glutamate dehydrogenase: OIE67_40035.
Glyoxylate <=> 2-Hydroxy-3-oxopropanoate. 2 Glyoxylate <=> 2-Hydroxy-3-oxopropanoate + CO2 (R00013, EC 4.1.1.47). Catalysed by tartronate-semialdehyde synthase: gcl (OIE67_34430).
(4R)-4-Hydroxy-2-oxoglutarate <=> L-erythro-4-Hydroxyglutamate. L-erythro-4-Hydroxyglutamate + 2-Oxoglutarate <=> (4R)-4-Hydroxy-2-oxoglutarate + L-Glutamate (R05052, EC 2.6.1.1). Catalysed by aspartate aminotransferase: OIE67_15330, OIE67_42385, OIE67_47130.
L-erythro-4-Hydroxyglutamate <=> L-1-Pyrroline-3-hydroxy-5-carboxylate. L-1-Pyrroline-3-hydroxy-5-carboxylate + NAD+ + 2 H2O <=> L-erythro-4-Hydroxyglutamate + NADH + H+ (R04444, EC 1.2.1.88). Catalysed by 1-pyrroline-5-carboxylate dehydrogenase: pruA.
L-erythro-4-Hydroxyglutamate <=> L-1-Pyrroline-3-hydroxy-5-carboxylate. L-1-Pyrroline-3-hydroxy-5-carboxylate + NADP+ + 2 H2O <=> L-erythro-4-Hydroxyglutamate + NADPH + H+ (R04445, EC 1.2.1.88). Catalysed by 1-pyrroline-5-carboxylate dehydrogenase: pruA.
L-erythro-4-Hydroxyglutamate <=> L-4-Hydroxyglutamate semialdehyde. L-erythro-4-Hydroxyglutamate + NADH + H+ <=> L-4-Hydroxyglutamate semialdehyde + NAD+ + H2O (R05051, EC 1.2.1.88). Catalysed by 1-pyrroline-5-carboxylate dehydrogenase: pruA.
Glyoxylate <=> Glycolate. Glycolate + Acceptor <=> Glyoxylate + Reduced acceptor (R00476, EC 1.1.99.14). Catalysed by glycolate dehydrogenase FAD-linked subunit: OIE67_09130, OIE67_14070, OIE67_35075; glycolate dehydrogenase FAD-binding subunit: OIE67_35080; glycolate dehydrogenase iron-sulfur subunit: OIE67_35085.
L-Serine + Glyoxylate <=> Glycine + Hydroxypyruvate. L-Serine + Pyruvate <=> Hydroxypyruvate + L-Alanine (R00585, EC 2.6.1.51). Catalysed by alanine-glyoxylate transaminase / serine-glyoxylate transaminase / serine-pyruvate transaminase: OIE67_32660.
Hydroxypyruvate <=> 2-Hydroxy-3-oxopropanoate (R01394, EC 5.3.1.22). Catalysed by hydroxypyruvate isomerase: OIE67_00780, OIE67_34440.
Glycine <=> L-2-Amino-3-oxobutanoic acid. Acetyl-CoA + Glycine <=> CoA + L-2-Amino-3-oxobutanoic acid (R00371, EC 2.3.1.29). Catalysed by glycine C-acetyltransferase: OIE67_51970.
Glycine <=> L-Threonine. L-Threonine <=> Glycine + Acetaldehyde (R00751, EC 4.1.2.48). Catalysed by threonine aldolase: OIE67_29590, OIE67_47625.
L-Threonine <=> L-2-Amino-3-oxobutanoic acid. L-Threonine + NAD+ <=> L-2-Amino-3-oxobutanoic acid + NADH + H+ (R01465, EC 1.1.1.103). Catalysed by threonine 3-dehydrogenase: tdh (OIE67_51975).
Ammonia <=> Carbamoyl phosphate. ATP + Ammonia + HCO3- <=> ADP + Carbamoyl phosphate + H2O (R00150, EC 2.7.2.2). Catalysed by carbamate kinase: arcC (OIE67_28500).
Carbamoyl phosphate + Oxamate <=> Oxalureate. Carbamoyl phosphate + Oxamate <=> Orthophosphate + Oxalureate (R02937, EC 2.1.3.5). Catalysed by oxamate carbamoyltransferase subunit AllF: OIE67_08225.
Pyruvate <=> (S)-Lactate. (S)-Lactate + 2 Ferricytochrome c <=> Pyruvate + 2 Ferrocytochrome c + 2 H+ (R00196, EC 1.1.2.3). Catalysed by L-lactate dehydrogenase (cytochrome): OIE67_11530.
Acetate <=> Acetyl adenylate. ATP + Acetate <=> Diphosphate + Acetyl adenylate (R00316, EC 6.2.1.1). Catalysed by acetyl-CoA synthetase: OIE67_31455, OIE67_36550, acs.
Acetyl adenylate <=> Acetyl-CoA. Acetyl adenylate + CoA <=> AMP + Acetyl-CoA (R00236, EC 6.2.1.1). Catalysed by acetyl-CoA synthetase: OIE67_31455, OIE67_36550, acs.
Acetaldehyde <=> Acetate. Acetaldehyde + NAD+ + H2O <=> Acetate + NADH + H+ (R00710, EC 1.2.1.3). Catalysed by aldehyde dehydrogenase (NAD+): OIE67_01535, OIE67_04545, OIE67_05400, OIE67_17745, OIE67_20795, OIE67_43795, OIE67_51195.
Pyruvate <=> Acetyl phosphate. Pyruvate + Orthophosphate + Oxygen <=> Acetyl phosphate + Hydrogen peroxide + CO2 (R00207, EC 1.2.3.3). Catalysed by pyruvate oxidase: OIE67_09545.
Acetyl phosphate <=> Acetate. Acetyl phosphate + H2O <=> Acetate + Orthophosphate (R00317, EC 3.6.1.7). Catalysed by acylphosphatase: OIE67_01425.
Pyruvate <=> (R)-Lactate. (R)-Lactate + Acceptor <=> Pyruvate + Reduced acceptor (R00297, EC 1.1.99.6). Catalysed by D-lactate dehydrogenase: OIE67_31980.
Pyruvate <=> L-Cysteine. L-Cysteine + H2O <=> Hydrogen sulfide + Pyruvate + Ammonia (R00782, EC 4.4.1.13). Catalysed by cysteine-S-conjugate beta-lyase: OIE67_06330, OIE67_17860.
L-Cystine <=> Thiocysteine. L-Cystine + H2O <=> Pyruvate + Ammonia + Thiocysteine (R02408, EC 4.4.1.13). Catalysed by cysteine-S-conjugate beta-lyase: OIE67_06330, OIE67_17860.
L-Cysteate <=> 3-Sulfopyruvate. L-Cysteate + 2-Oxoglutarate <=> 3-Sulfopyruvate + L-Glutamate (R02433, EC 2.6.1.1). Catalysed by aspartate aminotransferase: OIE67_15330, OIE67_42385, OIE67_47130.
D-Alanine <=> D-Alanyl-D-alanine. ATP + 2 D-Alanine <=> ADP + Orthophosphate + D-Alanyl-D-alanine (R01150, EC 6.3.2.4). Catalysed by D-alanine-D-alanine ligase: OIE67_01340, OIE67_19700, OIE67_47620.
Pyruvate <=> Mercaptopyruvate. Mercaptopyruvate + Thioredoxin <=> Hydrogen sulfide + Pyruvate + Thioredoxin disulfide (R03105, EC 2.8.1.2). Catalysed by thiosulfate/3-mercaptopyruvate sulfurtransferase: OIE67_06670, OIE67_42975.
L-Cysteine <=> D-Cysteine (R00903, EC 5.1.1.10). Catalysed by amino-acid racemase: OIE67_19710.
Pyruvate <=> Acetate. Pyruvate + Ubiquinone + H2O <=> Acetate + Ubiquinol + CO2 (R03145, EC 1.2.5.1). Catalysed by pyruvate dehydrogenase (quinone): OIE67_09545.
3-Sulfinylpyruvate <=> 3-Sulfino-L-alanine. 3-Sulfino-L-alanine + 2-Oxoglutarate <=> 3-Sulfinylpyruvate + L-Glutamate (R02619, EC 2.6.1.1). Catalysed by aspartate aminotransferase: OIE67_15330, OIE67_42385, OIE67_47130.
L-Cysteine + [Enzyme]-cysteine <=> [Enzyme]-S-sulfanylcysteine. [Enzyme]-cysteine + L-Cysteine <=> [Enzyme]-S-sulfanylcysteine + L-Alanine (R07460, EC 2.8.1.7). Catalysed by cysteine desulfurase: OIE67_00905, OIE67_29025, OIE67_49315.
3-Sulfino-L-alanine <=> Hypotaurine. 3-Sulfino-L-alanine <=> Hypotaurine + CO2 (R02466, EC 4.1.1.15). Catalysed by glutamate decarboxylase: OIE67_15675, OIE67_50770.
Taurine <=> L-Cysteate. L-Cysteate <=> Taurine + CO2 (R01682, EC 4.1.1.15). Catalysed by glutamate decarboxylase: OIE67_15675, OIE67_50770.
Mercaptopyruvate <=> L-Cysteine. L-Cysteine + 2-Oxoglutarate <=> Mercaptopyruvate + Glutamate (R00896, EC 2.6.1.1). Catalysed by aspartate aminotransferase: OIE67_15330, OIE67_42385, OIE67_47130.
Phosphoenolpyruvate <=> Pyruvate. Nucleoside triphosphate + Pyruvate <=> NDP + Phosphoenolpyruvate (R02320, EC 2.7.1.40). Catalysed by pyruvate kinase: pyk.
Phosphoenolpyruvate <=> Enolpyruvoyl-2-diphospho-5'-guanosine. Phosphoenolpyruvate + GTP <=> Enolpyruvoyl-2-diphospho-5'-guanosine + Diphosphate (R12646, EC 2.7.7.105). Catalysed by 2-phospho-L-lactate/phosphoenolpyruvate guanylyltransferase: cofC.
Enolpyruvoyl-2-diphospho-5'-guanosine <=> Dehydro coenzyme F420-0. Enolpyruvoyl-2-diphospho-5'-guanosine + 7,8-Didemethyl-8-hydroxy-5-deazariboflavin <=> GMP + Dehydro coenzyme F420-0 (R12648, EC 2.7.8.28). Catalysed by LPPG:FO 2-phospho-L-lactate transferase: cofD.
Dehydro coenzyme F420-0 <=> Coenzyme F420-0. Coenzyme F420-0 + FMN <=> Dehydro coenzyme F420-0 + Reduced FMN (R12720, EC 1.3.8.17). Catalysed by dehydro coenzyme F420 reductase / coenzyme F420-0:L-glutamate ligase / coenzyme F420-1:gamma-L-glutamate ligase: OIE67_40365.
Oxaloacetate <=> L-Aspartate. L-Aspartate + H2O + Oxygen <=> Oxaloacetate + Ammonia + Hydrogen peroxide (R00357, EC 1.4.3.16). Catalysed by L-aspartate oxidase: OIE67_46050.
2-Oxoglutarate <=> Succinyl-CoA. 2-Oxoglutarate + CoA + NAD+ <=> Succinyl-CoA + CO2 + NADH + H+ (R08549, EC 1.2.1.105). Catalysed by dihydrolipoyl dehydrogenase: lpdA; multifunctional 2-oxoglutarate metabolism enzyme: OIE67_00335.
D-Glutamate <=> D-Glutamine. D-Glutamine + H2O <=> D-Glutamate + Ammonia (R01579, EC 3.5.1.2). Catalysed by phosphoribosylformylglycinamidine synthase subunit PurQ / glutaminase: purQ.
L-Glutamine <=> D-Glutamine (R00579, EC 5.1.1.10). Catalysed by amino-acid racemase: OIE67_19710.
(3S)-Citramalyl-CoA <=> Itaconyl-CoA. (3S)-Citramalyl-CoA <=> Itaconyl-CoA + H2O (R02491, EC 4.2.1.56). Catalysed by itaconyl-CoA hydratase: OIE67_25980.
trans,trans-Farnesyl diphosphate <=> (1E,4S,5E,7R)-Germacra-1(10),5-dien-11-ol. trans,trans-Farnesyl diphosphate + H2O <=> (1E,4S,5E,7R)-Germacra-1(10),5-dien-11-ol + Diphosphate (R07647, EC 4.2.3.22). Catalysed by germacradienol/geosmin synthase: OIE67_45720.
Long-chain acyl-[acyl-carrier protein] <=> 5'-Methylthioadenosine. Acyl-[acyl-carrier protein] + S-Adenosyl-L-methionine <=> Acyl-carrier protein + 5'-Methylthioadenosine + N-Acyl-L-homoserine lactone (R08940, EC 2.3.1.184). Catalysed by acyl homoserine lactone synthase: OIE67_04675.
Succinate semialdehyde <=> 2,4-Dihydroxyhept-2-enedioate. Succinate semialdehyde + Pyruvate <=> 2,4-Dihydroxyhept-2-enedioate (R01647, EC 4.1.2.52). Catalysed by 4-hydroxy-2-oxoheptanedioate aldolase: OIE67_09570, OIE67_15820, OIE67_20855.
2-Hydroxy-2,4-pentadienoate <=> 2-Hydroxy-6-oxoocta-2,4,7-trienoate. 2-Hydroxy-6-oxoocta-2,4,7-trienoate + H2O <=> 2-Hydroxy-2,4-pentadienoate + Acrylic acid (R05362, EC 3.7.1.9). Catalysed by 2-hydroxymuconate-semialdehyde hydrolase: OIE67_30555.
2-Hydroxy-2,4-pentadienoate <=> 2-Hydroxy-6-oxo-octa-2,4-dienoate. 2-Hydroxy-6-oxo-octa-2,4-dienoate + H2O <=> 2-Hydroxy-2,4-pentadienoate + Propanoate (R05366, EC 3.7.1.-). Catalysed by 2-hydroxy-6-oxo-octa-2,4-dienoate hydrolase: OIE67_46745.
2-Methylpropanoyl-CoA <=> 2-Methylprop-2-enoyl-CoA. 2-Methylpropanoyl-CoA + Acceptor <=> 2-Methylprop-2-enoyl-CoA + Reduced acceptor (R02661, EC 1.3.8.5, 1.3.8.7). Catalysed by acyl-CoA dehydrogenase: OIE67_01945, OIE67_05165, OIE67_23730, OIE67_38610; short-chain 2-methylacyl-CoA dehydrogenase: OIE67_08995.
2-Methylprop-2-enoyl-CoA <=> (S)-3-Hydroxyisobutyryl-CoA. 2-Methylprop-2-enoyl-CoA + H2O <=> (S)-3-Hydroxyisobutyryl-CoA (R04224, EC 4.2.1.17). Catalysed by enoyl-CoA hydratase: OIE67_00810, OIE67_55265.
(S)-3-Hydroxyisobutyrate <=> (S)-Methylmalonate semialdehyde. (S)-3-Hydroxyisobutyrate + NAD+ <=> (S)-Methylmalonate semialdehyde + NADH + H+ (R05066, EC 1.1.1.31). Catalysed by 3-hydroxyisobutyrate dehydrogenase: OIE67_08375, OIE67_11215, OIE67_22040, OIE67_22055.
(S)-Methylmalonate semialdehyde <=> Propanoyl-CoA. (S)-Methylmalonate semialdehyde + CoA + NAD+ <=> Propanoyl-CoA + CO2 + NADH + H+ (R00935, EC 1.2.1.27). Catalysed by malonate-semialdehyde dehydrogenase (acetylating) / methylmalonate-semialdehyde dehydrogenase: OIE67_36530.
(S)-Methylmalonate semialdehyde <=> Methylmalonate. (S)-Methylmalonate semialdehyde + NAD+ + H2O <=> Methylmalonate + NADH + H+ (R03869, EC 1.2.1.3). Catalysed by aldehyde dehydrogenase (NAD+): OIE67_01535, OIE67_04545, OIE67_05400, OIE67_17745, OIE67_20795, OIE67_43795, OIE67_51195.
(S)-Methylmalonate semialdehyde <=> L-3-Aminoisobutanoate. L-3-Aminoisobutanoate + 2-Oxoglutarate <=> (S)-Methylmalonate semialdehyde + L-Glutamate (R04188, EC 2.6.1.22). Catalysed by 4-aminobutyrate aminotransferase / (S)-3-amino-2-methylpropionate transaminase / 5-aminovalerate transaminase: gabT.
2-Methylpropanoyl-CoA <=> [Dihydrolipoyllysine-residue (2-methylpropanoyl)transferase] S-(2-methylpropanoyl)dihydrolipoyllysine. 2-Methylpropanoyl-CoA + Enzyme N6-(dihydrolipoyl)lysine <=> CoA + [Dihydrolipoyllysine-residue (2-methylpropanoyl)transferase] S-(2-methylpropanoyl)dihydrolipoyllysine (R02662, EC 2.3.1.168). Catalysed by 2-oxoisovalerate dehydrogenase E2 component (dihydrolipoyl transacylase): OIE67_23395, OIE67_51495.
D-Phenylalanine <=> Phenylpyruvate. D-Phenylalanine + H2O + Quinone <=> Phenylpyruvate + Ammonia + Hydroquinone (R01374, EC 1.4.5.1). Catalysed by D-amino-acid dehydrogenase: OIE67_26915.
Phenylpyruvate <=> 2-Hydroxyphenylacetate. Phenylpyruvate + Oxygen <=> 2-Hydroxyphenylacetate + CO2 (R01372, EC 1.13.11.27). Catalysed by 4-hydroxyphenylpyruvate dioxygenase: hppD.
2-Phenylacetamide <=> Phenylacetic acid. 2-Phenylacetamide + H2O <=> Phenylacetic acid + Ammonia (R02540, EC 3.5.1.4). Catalysed by amidase: OIE67_09710, OIE67_19870, OIE67_28065, OIE67_43775, OIE67_47195.
Phenylacetic acid <=> Phenylacetaldehyde. Phenylacetaldehyde + NAD+ + H2O <=> Phenylacetic acid + NADH + H+ (R02536, EC 1.2.1.39). Catalysed by phenylacetaldehyde dehydrogenase: OIE67_15775.
2,5-Dihydroxybenzoate <=> Maleylpyruvate. 2,5-Dihydroxybenzoate + Oxygen <=> Maleylpyruvate (R02656, EC 1.13.11.4). Catalysed by gentisate 1,2-dioxygenase: OIE67_21525.
Maleylpyruvate <=> 3-Fumarylpyruvate (R03868, EC 5.2.1.4). Catalysed by maleylpyruvate isomerase: OIE67_04320, OIE67_12300, OIE67_21535.
3-Fumarylpyruvate <=> Fumarate + Pyruvate. 3-Fumarylpyruvate + H2O <=> Fumarate + Pyruvate (R01085, EC 3.7.1.5). Catalysed by acylpyruvate hydrolase: OIE67_21530.
L-Phenylalanine <=> 2-Phenylacetamide. L-Phenylalanine + Oxygen <=> 2-Phenylacetamide + CO2 (R00698, EC 1.11.1.21). Catalysed by catalase-peroxidase: katG (OIE67_39455).
L-Phenylalanine <=> Phenethylamine. L-Phenylalanine <=> Phenethylamine + CO2 (R00699, EC 4.1.1.28). Catalysed by aromatic-L-amino-acid/L-tryptophan decarboxylase: OIE67_24125.
4-Hydroxyphenylacetaldehyde <=> 4-Hydroxyphenylacetate. 4-Hydroxyphenylacetaldehyde + NAD+ + H2O <=> 4-Hydroxyphenylacetate + NADH + H+ (R02695, EC 1.2.1.39). Catalysed by phenylacetaldehyde dehydrogenase: OIE67_15775.
Mandelonitrile <=> Prunasin. Prunasin + H2O <=> Mandelonitrile + D-Glucose (R02558, EC 3.2.1.21). Catalysed by beta-glucosidase: OIE67_32725, OIE67_41055, OIE67_41215; beta-glucosidase: OIE67_01550, OIE67_12815, OIE67_26135, OIE67_38225.
Prunasin <=> Amygdalin. Prunasin + D-Glucose <=> Amygdalin + H2O (R02985, EC 3.2.1.21). Catalysed by beta-glucosidase: OIE67_32725, OIE67_41055, OIE67_41215; beta-glucosidase: OIE67_01550, OIE67_12815, OIE67_26135, OIE67_38225.
Isoquercitrin <=> Rutin. Rutin + H2O <=> Isoquercitrin + beta-L-Rhamnose (R13063, EC 3.2.1.40). Catalysed by alpha-L-rhamnosidase: OIE67_23185, OIE67_33115, OIE67_33150.
Quercetin <=> Isoquercitrin. Isoquercitrin + H2O <=> Quercetin + beta-D-Glucose (R13065, EC 3.2.1.21). Catalysed by beta-glucosidase: OIE67_32725, OIE67_41055, OIE67_41215; beta-glucosidase: OIE67_01550, OIE67_12815, OIE67_26135, OIE67_38225.
4-Coumaryl alcohol <=> p-Hydroxyphenyl lignin (R04007, EC 1.11.1.21). Catalysed by catalase-peroxidase: katG.
Coniferyl alcohol <=> Guaiacyl lignin (R02596, EC 1.11.1.21). Catalysed by catalase-peroxidase: katG.
Sinapyl alcohol <=> Syringyl lignin (R03919, EC 1.11.1.21). Catalysed by catalase-peroxidase: katG.
Itaconate <=> Itaconyl-CoA. ATP + Itaconate + CoA <=> ADP + Orthophosphate + Itaconyl-CoA (R02404, EC 6.2.1.5). Catalysed by succinyl-CoA synthetase alpha subunit: sucD; succinyl-CoA synthetase beta subunit: sucC.
2-Aminomuconate <=> gamma-Oxalocrotonate. 2-Aminomuconate + H2O <=> gamma-Oxalocrotonate + Ammonia (R03887, EC 3.5.99.5). Catalysed by 2-aminomuconate deaminase: OIE67_45795.
2-Deoxy-5-keto-D-gluconic acid 6-phosphate <=> 2-Deoxy-5-keto-D-gluconic acid. 2-Deoxy-5-keto-D-gluconic acid + ATP <=> 2-Deoxy-5-keto-D-gluconic acid 6-phosphate + ADP (R05661, EC 2.7.1.92). Catalysed by 5-dehydro-2-deoxygluconokinase: iolC (OIE67_36850).
D-Fructose 6-phosphate <=> D-Fructose 1,6-bisphosphate. Diphosphate + D-Fructose 6-phosphate <=> Orthophosphate + D-Fructose 1,6-bisphosphate (R00764, EC 2.7.1.90). Catalysed by ATP-dependent phosphofructokinase / diphosphate-dependent phosphofructokinase: OIE67_28740.
D-Ribulose 5-phosphate <=> D-Ribitol 5-phosphate. D-Ribitol 5-phosphate + NADP+ <=> D-Ribulose 5-phosphate + NADPH + H+ (R01525, EC 1.1.1.405). Catalysed by ribitol-5-phosphate 2-dehydrogenase (NADP+) / D-ribitol-5-phosphate cytidylyltransferase: OIE67_40495.
D-Ribulose 5-phosphate <=> D-Ribulose. ATP + D-Ribulose <=> ADP + D-Ribulose 5-phosphate (R01526, EC 2.7.1.16, 2.7.1.47). Catalysed by L-ribulokinase: araB (OIE67_05985); D-ribulokinase: OIE67_01610.
GTP <=> Guanosine 3'-diphosphate 5'-triphosphate. ATP + GTP <=> AMP + Guanosine 3'-diphosphate 5'-triphosphate (R00429, EC 2.7.6.5). Catalysed by GTP diphosphokinase / guanosine-3',5'-bis(diphosphate) 3'-diphosphatase: OIE67_11730.
Guanosine 3'-diphosphate 5'-triphosphate <=> Guanosine 3',5'-bis(diphosphate). Guanosine 3'-diphosphate 5'-triphosphate + H2O <=> Guanosine 3',5'-bis(diphosphate) + Orthophosphate (R03409, EC 3.6.1.11, 3.6.1.40). Catalysed by exopolyphosphatase / guanosine-5'-triphosphate,3'-diphosphate pyrophosphatase: OIE67_24015, OIE67_54070.
Guanosine 3',5'-bis(diphosphate) <=> GDP. Guanosine 3',5'-bis(diphosphate) + H2O <=> GDP + Diphosphate (R00336, EC 3.1.7.2). Catalysed by GTP diphosphokinase / guanosine-3',5'-bis(diphosphate) 3'-diphosphatase: OIE67_11730.
GDP <=> GTP. GTP + Pyruvate <=> GDP + Phosphoenolpyruvate (R00430, EC 2.7.1.40). Catalysed by pyruvate kinase: pyk.
GTP <=> 3',5'-Cyclic GMP. GTP <=> 3',5'-Cyclic GMP + Diphosphate (R00434, EC 4.6.1.1). Catalysed by adenylate cyclase: OIE67_24975, OIE67_40685.
Guanine <=> GMP. GMP + Diphosphate <=> Guanine + 5-Phospho-alpha-D-ribose 1-diphosphate (R01229, EC 2.4.2.8). Catalysed by hypoxanthine phosphoribosyltransferase: hpt (OIE67_46145).
Xanthine <=> Xanthosine 5'-phosphate. Xanthosine 5'-phosphate + Diphosphate <=> Xanthine + 5-Phospho-alpha-D-ribose 1-diphosphate (R02142, EC 2.4.2.8). Catalysed by hypoxanthine phosphoribosyltransferase: hpt.
Xanthosine 5'-phosphate <=> Xanthosine. Xanthosine 5'-phosphate + H2O <=> Xanthosine + Orthophosphate (R02719, EC 3.1.3.5). Catalysed by 5'-nucleotidase: OIE67_43495; 5'-nucleotidase: OIE67_26505.
Xanthosine <=> Xanthine. Xanthosine + Orthophosphate <=> Xanthine + alpha-D-Ribose 1-phosphate (R02297, EC 2.4.2.1). Catalysed by purine-nucleoside phosphorylase: OIE67_41265.
dGTP <=> dGMP. dGTP + H2O <=> dGMP + Diphosphate (R01855, EC 3.6.1.-). Catalysed by XTP/dITP diphosphohydrolase: rdgB (OIE67_37530).
dGTP <=> Deoxyguanosine. dGTP + H2O <=> Deoxyguanosine + Triphosphate (R01856, EC 3.1.5.1). Catalysed by dGTPase: OIE67_34320.
